One subsystem of AGORA2 Acinetobacter baumannii AB TG27339, a genome-scale metabolic model of Acinetobacter baumannii AB TG27339, version 2.01: 11 reactions and 8 genes.

- apoprotein + CoA => acyl carrier protein + H+ + adenosine 3,5-bismonophosphate(4-) in the cytosol. acyl-carrier protein synthase (EC 2.7.8.7), no gene assigned.
- 3-methyl-2-oxobutanoate + H2O + 5,10-Methylenetetrahydrofolate => 2-Dehydropantoate + 5,6,7,8-Tetrahydrofolate in the cytosol. 3-methyl-2-oxobutanoate hydroxymethyltransferase (EC 2.1.2.11), encoded by 1221287.3.3028.peg.
- 2-Dehydropantoate + H+ + NADPH <=> NADP+ + (R)-Pantoate in the cytosol. 2 dehydropantoate 2 reductase (EC 1.1.1.169), encoded by B784_RS0115030.
- beta-alanine + ATP + (R)-Pantoate => AMP + H+ + (R)-Pantothenate + Diphosphate in the cytosol. pantothenate synthase (EC 6.3.2.1), encoded by 1221287.3.3029.peg.
- ATP + (R)-Pantothenate => D-4-Phosphopantothenate + ADP + H+ in the cytosol. Pantothenate Kinase (EC 2.7.1.33), encoded by 1221287.3.2551_9.peg.
- D-4-Phosphopantothenate + ATP + L-cysteine => N-((R)-4-Phosphopantothenoyl)-L-cysteine + AMP + H+ + Diphosphate in the cytosol. Phosphopantothenate-Cysteine Ligase (EC 6.3.2.-, 6.3.2.5), encoded by B784_RS0102005.
- N-((R)-4-Phosphopantothenoyl)-L-cysteine + H+ => CO2 + Pantetheine 4-phosphate in the cytosol. Phosphopantothenoylcysteine Decarboxylase (EC 4.1.1.36), encoded by 1221287.3.373.peg.
- ATP + H+ + Pantetheine 4-phosphate => Dephospho-CoA + Diphosphate in the cytosol. Phosphopantetheine Adenylyltransferase (Ec 2.7.7.3), encoded by 1221287.3.2597_15.peg.
- ATP + Dephospho-CoA => ADP + CoA + H+ in the cytosol. Dephospho Coenzyme A Kinase (EC 2.7.1.24), encoded by 1221287.3.2725_12.peg.
- ATP + pantetheine <=> ADP + H+ + Pantetheine 4-phosphate in the cytosol. ATP:Pantothenate 4-Phosphotransferase (EC 2.7.1.33), encoded by 1221287.3.2551_9.peg.
- D-4-Phosphopantothenate + CTP + L-cysteine => N-((R)-4-Phosphopantothenoyl)-L-cysteine + CMP + H+ + Diphosphate in the cytosol. (R)-4-Phosphopantothenate:L-Cysteine Ligase Ec:6.3.2.5, encoded by 1221287.3.373.peg.

Subsystem: CoA synthesis